# Lipoic acid metabolism - Azospirillum sp. TSH58
KEGG pathway azt00785
Organism: Azospirillum sp. TSH58 (Prokaryotes > Bacteria > Alphaproteobacteria > Azospirillum)
The steps and any description are KEGG's general ones. This genome's genes are matched to them by orthology.
Only part of this genome's gene assignments is listed here.
Class: Metabolism > Metabolism of cofactors and vitamins

## Pyruvate oxidation, pyruvate => acetyl-CoA (module M00307, complete in this genome)
Step 1: Pyruvate + Thiamin diphosphate => 2-(alpha-Hydroxyethyl)thiamine diphosphate. Pyruvate + Thiamin diphosphate <=> 2-(alpha-Hydroxyethyl)thiamine diphosphate + CO2 (R00014, EC 1.2.4.1). Catalysed by pyruvate dehydrogenase E1 component subunit alpha: pdhA (TSH58p_29875); pyruvate dehydrogenase E1 component subunit beta: TSH58p_29880; pyruvate dehydrogenase E1 component: TSH58p_02120.
Step 2: 2-(alpha-Hydroxyethyl)thiamine diphosphate + Enzyme N6-(lipoyl)lysine <=> [Dihydrolipoyllysine-residue acetyltransferase] S-acetyldihydrolipoyllysine + Thiamin diphosphate (R03270, EC 1.2.4.1). Catalysed by pyruvate dehydrogenase E1 component subunit alpha: pdhA; pyruvate dehydrogenase E1 component subunit beta: TSH58p_29880; pyruvate dehydrogenase E1 component: TSH58p_02120.
Step 3: [Dihydrolipoyllysine-residue acetyltransferase] S-acetyldihydrolipoyllysine => Acetyl-CoA + Enzyme N6-(dihydrolipoyl)lysine. Acetyl-CoA + Enzyme N6-(dihydrolipoyl)lysine <=> CoA + [Dihydrolipoyllysine-residue acetyltransferase] S-acetyldihydrolipoyllysine (R02569, EC 2.3.1.12). Catalysed by pyruvate dehydrogenase E2 component (dihydrolipoyllysine-residue acetyltransferase): TSH58p_01415, TSH58p_08215, TSH58p_29885.
* Alternative to steps 1-3: Pyruvate => Acetyl-CoA. Pyruvate + CoA + NAD+ <=> Acetyl-CoA + CO2 + NADH + H+ (R00209, EC 1.2.1.104). Catalysed by pyruvate dehydrogenase E1 component subunit alpha: pdhA; pyruvate dehydrogenase E1 component subunit beta: TSH58p_29880; pyruvate dehydrogenase E1 component: TSH58p_02120; dihydrolipoyl dehydrogenase: TSH58p_13615, lpdA (TSH58p_29890); pyruvate dehydrogenase E2 component (dihydrolipoyllysine-residue acetyltransferase): TSH58p_01415, TSH58p_08215, TSH58p_29885.
Step 4: Enzyme N6-(dihydrolipoyl)lysine <=> Enzyme N6-(lipoyl)lysine. Enzyme N6-(dihydrolipoyl)lysine + NAD+ <=> Enzyme N6-(lipoyl)lysine + NADH + H+ (R07618, EC 1.8.1.4). Catalysed by dihydrolipoyl dehydrogenase: TSH58p_13615, lpdA.

## Lipoic acid biosynthesis, plants and bacteria, octanoyl-ACP => dihydrolipoyl-E2/H (module M00881, complete in this genome)
Step 1: Octanoyl-[acp] => [Lipoyl-carrier protein E2]-N6-octanoyl-L-lysine. Octanoyl-[acp] + Lipoyl-carrier protein E2 <=> [Lipoyl-carrier protein E2]-N6-octanoyl-L-lysine + Acyl-carrier protein (R12427, EC 2.3.1.181). Catalysed by lipoyl(octanoyl) transferase: TSH58p_18755.
Step 2: [Lipoyl-carrier protein E2]-N6-octanoyl-L-lysine => Enzyme N6-(dihydrolipoyl)lysine. [Lipoyl-carrier protein E2]-N6-octanoyl-L-lysine + [Fe-S] cluster scaffold protein carrying a [4Fe-4S]2+ cluster + 2 S-Adenosyl-L-methionine + 2 Reduced [2Fe-2S] ferredoxin + 8 H+ <=> Enzyme N6-(dihydrolipoyl)lysine + [Fe-S] cluster scaffold protein + 2 Hydrogen sulfide + 4 Fe2+ + 2 L-Methionine + 2 5'-Deoxyadenosine + 2 Oxidized [2Fe-2S] ferredoxin (R12423, EC 2.8.1.8). Catalysed by lipoyl synthase: lipA (TSH58p_29895).
Step 3: From the substrate of step 1: Octanoyl-[acp] => [Glycine cleavage system H]-N6-octanoyl-L-lysine. Octanoyl-[acp] + Glycine cleavage system H <=> [Glycine cleavage system H]-N6-octanoyl-L-lysine + Acyl-carrier protein (R12428, EC 2.3.1.181). Catalysed by lipoyl(octanoyl) transferase: TSH58p_18755.
Step 4: [Glycine cleavage system H]-N6-octanoyl-L-lysine => Dihydrolipoylprotein. [Glycine cleavage system H]-N6-octanoyl-L-lysine + [Fe-S] cluster scaffold protein carrying a [4Fe-4S]2+ cluster + 2 S-Adenosyl-L-methionine + 2 Reduced [2Fe-2S] ferredoxin + 8 H+ <=> Dihydrolipoylprotein + [Fe-S] cluster scaffold protein + 2 Hydrogen sulfide + 4 Fe2+ + 2 L-Methionine + 2 5'-Deoxyadenosine + 2 Oxidized [2Fe-2S] ferredoxin (R12424, EC 2.8.1.8). Catalysed by lipoyl synthase: lipA.

## Glycine cleavage system (module M00621, complete in this genome)
Step 1: Glycine + Lipoylprotein <=> [Protein]-S8-aminomethyldihydrolipoyllysine + CO2 (R03425, EC 1.4.4.2). Catalysed by glycine cleavage system P protein (glycine dehydrogenase) subunit 1: TSH58p_16160; glycine cleavage system P protein (glycine dehydrogenase) subunit 2: TSH58p_16165.
Step 2: [Protein]-S8-aminomethyldihydrolipoyllysine + Tetrahydrofolate <=> Dihydrolipoylprotein + 5,10-Methylenetetrahydrofolate + Ammonia (R04125, EC 2.1.2.10). Catalysed by glycine cleavage system T protein (aminomethyltransferase): gcvT (TSH58p_16150).
Step 3: Dihydrolipoylprotein <=> Lipoylprotein. Dihydrolipoylprotein + NAD+ <=> Lipoylprotein + NADH + H+ (R03815, EC 1.8.1.4). Catalysed by dihydrolipoyl dehydrogenase: TSH58p_13615, lpdA.
Step 4: From the substrate of step 2: Glycine + Tetrahydrofolate => Ammonia + 5,10-Methylenetetrahydrofolate. Glycine + Tetrahydrofolate + NAD+ <=> 5,10-Methylenetetrahydrofolate + Ammonia + CO2 + NADH + H+ (R01221, EC 1.4.1.27). Catalysed by glycine cleavage system P protein (glycine dehydrogenase) subunit 1: TSH58p_16160; glycine cleavage system P protein (glycine dehydrogenase) subunit 2: TSH58p_16165; dihydrolipoyl dehydrogenase: TSH58p_13615, lpdA; glycine cleavage system T protein (aminomethyltransferase): gcvT; glycine cleavage system H protein: gcvH (TSH58p_16155).

## Further reactions
* 2-Oxoglutarate + Thiamin diphosphate => 3-Carboxy-1-hydroxypropyl-ThPP. 2-Oxoglutarate + Thiamin diphosphate <=> 3-Carboxy-1-hydroxypropyl-ThPP + CO2 (R00621, EC 1.2.4.2). Catalysed by 2-oxoglutarate dehydrogenase E1 component: TSH58p_09440, TSH58p_19355.
* 3-Carboxy-1-hydroxypropyl-ThPP + Enzyme N6-(lipoyl)lysine <=> [Dihydrolipoyllysine-residue succinyltransferase] S-succinyldihydrolipoyllysine + Thiamin diphosphate (R03316, EC 1.2.4.2). Catalysed by 2-oxoglutarate dehydrogenase E1 component: TSH58p_09440, TSH58p_19355.
* [Dihydrolipoyllysine-residue succinyltransferase] S-glutaryldihydrolipoyllysine => Enzyme N6-(dihydrolipoyl)lysine + Glutaryl-CoA. Glutaryl-CoA + Enzyme N6-(dihydrolipoyl)lysine <=> CoA + [Dihydrolipoyllysine-residue succinyltransferase] S-glutaryldihydrolipoyllysine (R02571, EC 2.3.1.61). Catalysed by 2-oxoglutarate dehydrogenase E2 component (dihydrolipoamide succinyltransferase): TSH58p_09445.
* [Dihydrolipoyllysine-residue succinyltransferase] S-succinyldihydrolipoyllysine => Succinyl-CoA + Enzyme N6-(dihydrolipoyl)lysine. Succinyl-CoA + Enzyme N6-(dihydrolipoyl)lysine <=> CoA + [Dihydrolipoyllysine-residue succinyltransferase] S-succinyldihydrolipoyllysine (R02570, EC 2.3.1.61). Catalysed by 2-oxoglutarate dehydrogenase E2 component (dihydrolipoamide succinyltransferase): TSH58p_09445.

## Modules complete in this genome
* Glycine cleavage system (M00621)
* Pyruvate oxidation, pyruvate => acetyl-CoA (M00307)
* Lipoic acid biosynthesis, plants and bacteria, octanoyl-ACP => dihydrolipoyl-E2/H (M00881)
